filtered-Reactions.tbl (DriesClose/Validation-PaRMMoSaHN): L-leucine degradation III
Organism: an organism or community that the file does not name
21 reactions and 8 genes.

reaction | equation | compartment | EC | gene rule | PMID
Ethanol:NAD+ oxidoreductase | NAD + Ethanol <-> H+ + NADH + Acetaldehyde | cytosol | 1.1.1.1 | HFBJIN_01535 or HFBJIN_08875 or HFBJIN_11365 | -
Glycerol:NAD+ oxidoreductase | NAD + Glycerol <-> H+ + NADH + D-Glyceraldehyde | cytosol | 1.1.1.1 | HFBJIN_01535 or HFBJIN_08875 or HFBJIN_09995 or HFBJIN_11365 or HFBJIN_12605 or HFBJIN_20295 | -
L-Leucine:2-oxoglutarate aminotransferase | 2-Oxoglutarate + L-Leucine <-> L-Glutamate + 4MOP | cytosol | 2.6.1.42 | HFBJIN_05660 | -
L-Valine:2-oxoglutarate aminotransferase | 2-Oxoglutarate + L-Valine <-> L-Glutamate + 3-Methyl-2-oxobutanoate | cytosol | 2.6.1.42 | HFBJIN_05660 | -
L-Isoleucine:2-oxoglutarate aminotransferase | 2-Oxoglutarate + L-Isoleucine <-> L-Glutamate + 3MOP | cytosol | 2.6.1.42 | HFBJIN_05660 | -
(3S)-3-Methyl-2-oxopentanoate carboxy-lyase | H+ + 3MOP -> CO2 + 2-Methylbutanal | cytosol | 4.1.1.72 | - | -
Retinol:NAD+ oxidoreductase | NAD + Retinol <-> H+ + NADH + Retinal | cytosol | 1.1.1.1 | HFBJIN_01535 or HFBJIN_08875 or HFBJIN_11365 | -
Propane-1,3-diol:NAD+ 1-oxidoreductase | H+ + NADH + Propanal <-> NAD + Optal | cytosol | 1.1.1.1 | HFBJIN_01535 or HFBJIN_08875 or HFBJIN_10130 or HFBJIN_11365 | -
Phenylethylalcohol:NAD+ oxidoreductase | NAD + 2-phenylethanol <-> H+ + NADH + alpha-Tolualdehyde | cytosol | 1.1.1.1 | HFBJIN_01535 or HFBJIN_08875 or HFBJIN_11365 | -
4-Hydroxyphenylethanol:NAD+ oxidoreductase | NAD + Tyrosol <-> H+ + NADH + 4-Hydroxyphenylacetaldehyde | cytosol | 1.1.1.1 | HFBJIN_01535 or HFBJIN_08875 or HFBJIN_11365 | -
rxn03282 | NAD + 5beta-Cholestane-3alpha,7alpha,26-triol <-> H+ + NADH + 3alpha,7alpha-Dihydroxy-5beta-cholestan-26-al | cytosol | 1.1.1.1 | HFBJIN_01535 or HFBJIN_08875 or HFBJIN_11365 | -
3,4-Dihydroxyphenylethyleneglycol:NAD+ oxidoreductase | NAD + 3,4-Dihydroxyphenylethyleneglycol <-> H+ + NADH + 3,4-Dihydroxymandelaldehyde | cytosol | 1.1.1.1 | HFBJIN_01535 or HFBJIN_08875 or HFBJIN_11365 | -
3-Methylbutanol:NAD(P) oxidoreductase | NAD + Isoamyl alcohol <-> H+ + NADH + 3-Methylbutanal | cytosol | 1.1.1.1 | HFBJIN_01535 or HFBJIN_08875 or HFBJIN_11365 | -
1-hydroxymethylnaphthalene:NAD+ oxidoreductase | NAD + 1-Naphthalenemethanol <-> H+ + NADH + 1-Naphthaldehyde | cytosol | 1.1.1.1 | HFBJIN_01535 or HFBJIN_08875 or HFBJIN_11365 | -
(2-naphthyl)methanol:NAD+ oxidoreductase | NAD + (2-Naphthyl)methanol <-> H+ + NADH + 2-Naphthaldehyde | cytosol | 1.1.1.1 | HFBJIN_01535 or HFBJIN_08875 or HFBJIN_11365 | -
Trichloroethanol:NAD+ oxidoreductase | H+ + NADH + Chloral hydrate -> H2O + NAD + Trichloroethanol | cytosol | 1.1.1.1 | HFBJIN_01535 or HFBJIN_08875 or HFBJIN_11365 | -
alcophosphamide:NAD+ oxidoreductase | H+ + NADH + Aldophosphamide <-> NAD + Alcophosphamide | cytosol | 1.1.1.1 | HFBJIN_01535 or HFBJIN_08875 or HFBJIN_11365 | -
2-phenyl-1,3-propanediol monocarbamate:NAD+ oxidoreductase | NAD + 2-Phenyl-1,3-propanediol monocarbamate <-> H+ + NADH + 3-Carbamoyl-2-phenylpropionaldehyde | cytosol | 1.1.1.1 | HFBJIN_01535 or HFBJIN_08875 or HFBJIN_11365 | -
4-hydroxy-5-phenyltetrahydro-1,3-oxazin-2-one:NAD+ oxidoreductase | NAD + 4-Hydroxy-5-phenyltetrahydro-1,3-oxazin-2-one <-> H+ + NADH + 5-Phenyl-1,3-oxazinane-2,4-dione | cytosol | 1.1.1.1 | HFBJIN_01535 or HFBJIN_08875 or HFBJIN_11365 | -
trans-3-Chloro-2-propene-1-ol:NAD+ oxidoreductase | NAD + trans-3-Chloro-2-propene-1-ol <-> H+ + NADH + 3-Chloroallyl aldehyde | cytosol | 1.1.1.1 | HFBJIN_01535 or HFBJIN_08875 or HFBJIN_11365 | -
cis-3-Chloro-2-propene-1-ol:NAD+ oxidoreductase | NAD + cis-3-Chloro-2-propene-1-ol <-> H+ + NADH + cis-3-Chloroallyl aldehyde | cytosol | 1.1.1.1 | HFBJIN_01535 or HFBJIN_08875 or HFBJIN_11365 | -